Chloroalkane and chloroalkene degradation in Pauljensenia hongkongensis
Subsystem of 178339.10 (emmamglass/ProbioticsAndWomensHealth), a genome-scale metabolic model of Pauljensenia hongkongensis. It holds 3 reactions and 4 genes.
The model file names no subsystems; reactions are grouped by the subsystem or pathway that their identifiers have in BiGG, VMH, KEGG or MetaCyc, so a group may be only a fragment of its pathway.
Gene identifiers with a prefix, such as haa:A5892_09075, appear to be sequence matches in KEGG and can belong to other species.

1. ethylene oxide hydrolase, EC 3.3.2.10
   1,2-Ethanediol -> Ethylene oxide + H2O  (cytosol)
   Genes: haa:A5892_09075

2. cis-3-Chloro-2-propene-1-ol:NAD+ oxidoreductase, EC 1.1.1.1
   cis-3-Chloro-2-propene-1-ol + NAD <-> cis-3-Chloroallyl aldehyde + NADH + H+  (cytosol)
   Genes: blf:BLIF_0541 or afs:AFR_08615

3. Reduced Ferredoxin:Acetylene Oxidoreductase (Atp-Hydrolysing), EC 1.18.6.1
   Ethyne + H2O + ATP + H+ + Reducedferredoxin <-> Ethylene + ADP + Phosphate + Oxidizedferredoxin  (cytosol)
   Genes: rsq:Rsph17025_0774

Genes: haa:A5892_09075, blf:BLIF_0541, afs:AFR_08615, rsq:Rsph17025_0774